Male whole body metabolic reconstruction, Harvetta. (Digital-Metabolic-Twin-Centre/gpuGEM): Transport, peroxisomal (part 1 of 6)
Organism: Homo sapiens
1258 reactions and 10 genes.

1. Transport of Palmitoylcoa into Peroxisomes (sIEC_C16txc)
   H2O [cytosol] + ATP [cytosol] + Palmityl-CoA [cytosol] <=> Hydrogen Ion [cytosol] + ADP [cytosol] + Phosphate [cytosol] + Palmityl-CoA [compartment x]
   Genes: ABCD1

2. Transport of Stearoyl Coenzyme A from Cytosol to Peroxisomes (sIEC_STCOATxc)
   H2O [cytosol] + ATP [cytosol] + Stearoyl-CoA [cytosol] <=> Hydrogen Ion [cytosol] + ADP [cytosol] + Phosphate [cytosol] + Stearoyl-CoA [compartment x]
   Genes: ABCD1
   MetaNetX MNXR104597

3. Transport of Acetylcarnitine from Peroxisomes to Cytosol (sIEC_C2tcx)
   L-Acetylcarnitine [compartment x] <=> L-Acetylcarnitine [cytosol]
   Genes: SLC25A20

4. "Transport of Coenzyme A, Peroxisome" (sIEC_COAtp)
   CoA [cytosol] <=> CoA [compartment x]
   MetaNetX MNXR96815

5. Reversible Transport of L-Carnitine in Peroxisome (sIEC_CRNrtx)
   L-Carnitine [cytosol] <=> L-Carnitine [compartment x]

6. Esterification of Butyrylcoa to Butyrylcarnitine for Transport (sIEC_C4x)
   L-Carnitine + Butyryl-CoA <=> CoA + Butyrylcarnitine  (compartment x)
   Genes: CROT

7. Transport of Bytyrylcarnitine from Peroxisomes (sIEC_C4tcx)
   Butyrylcarnitine [compartment x] <=> Butyrylcarnitine [cytosol]
   Genes: SLC25A20

8. Free Diffusion (sIEC_r1428)
   Dihydroxyacetone phosphate [cytosol] => Dihydroxyacetone phosphate [compartment x]
   MetaNetX MNXR97366

9. Glycerol Phopshate Exit into Cytosol (sIEC_GLY3Pt)
   Glycerol 3-phosphate [compartment x] => Glycerol 3-phosphate [cytosol]
   MetaNetX MNXR100308

10. Hydrogen Peroxide Peroxisomal Transport via Diffusion (sIEC_H2O2tp)
   Hydrogen peroxide [cytosol] <=> Hydrogen peroxide [compartment x]
   MetaNetX MNXR98640

11. "H2O Transport, Peroxisomal" (sIEC_H2Otp)
   H2O [cytosol] <=> H2O [compartment x]
   MetaNetX MNXR98641

12. Lactate Transport (sIEC_LACLt)
   L-Lactic acid [compartment x] => L-Lactic acid [cytosol]
   MetaNetX MNXR100999

13. "NADH Transporter, Peroxisome" (sIEC_NADHtpu)
   NADH [cytosol] => NADH [compartment x]
   MetaNetX MNXR101881

14. "Transport of NADPH, Peroxisome" (sIEC_NADPHtxu)
   NADPH [cytosol] => NADPH [compartment x]
   MetaNetX MNXR101894

15. "Transport of NADP, Peroxisome" (sIEC_NADPtxu)
   NADP [compartment x] => NADP [cytosol]
   MetaNetX MNXR101896

16. "Transport of NAD, Peroxisome" (sIEC_NADtpu)
   NADH [compartment x] => NADH [cytosol]

17. Transport of NAD into Peroxisome (sIEC_NADtx)
   NAD [cytosol] <=> NAD [compartment x]
   MetaNetX MNXR101900

18. "Transport of Ammonium ion, Peroxisomal " (sIEC_NH4tp)
   Ammonia [cytosol] <=> Ammonia [compartment x]
   MetaNetX MNXR101950

19. "Transport of Oxygen, Peroxisomal" (sIEC_O2tp)
   Oxygen [cytosol] <=> Oxygen [compartment x]
   MetaNetX MNXR102090

20. Transport of Stearidonylcoa into Peroxisomes. (sIEC_STRDNCCOAtxc)
   H2O [cytosol] + ATP [cytosol] + Stearidonoyl CoA [cytosol] => Hydrogen Ion [cytosol] + ADP [cytosol] + Phosphate [cytosol] + Stearidonoyl CoA [compartment x]
   Genes: ABCD1
   MetaNetX MNXR104601

21. Fatty Acid Intracellular Transport (sIEC_TMNDNCCOAtx)
   "(5Z,8Z,11Z,14Z,17Z)-Icosapentaenoyl-CoA" [cytosol] <=> "(5Z,8Z,11Z,14Z,17Z)-Icosapentaenoyl-CoA" [compartment x]
   MetaNetX MNXR104902

22. Acetoacetate Intracellular Transport Unknown Mechanism (Colon_ACACtx)
   Acetoacetic acid [cytosol] <=> Acetoacetic acid [compartment x]
   MetaNetX MNXR95208

23. Acetaldehyde Peroxisomal Diffusion (Colon_ACALDtx)
   Acetaldehyde [compartment x] <=> Acetaldehyde [cytosol]
   MetaNetX MNXR95212

24. Fatty Acid Intracellular Transport (Colon_ADRNCOAtx)
   Adrenyl coenzyme A [cytosol] <=> Adrenyl coenzyme A [compartment x]
   MetaNetX MNXR95485

25. Fatty Acid Intracellular Transport (Colon_ARACHCOAtx)
   Eicosanoyl-CoA [cytosol] <=> Eicosanoyl-CoA [compartment x]
   MetaNetX MNXR95914

26. Fatty Acid Intracellular Transport (Colon_C226COAtx)
   Cervonyl Coenzyme A [cytosol] <=> Cervonyl Coenzyme A [compartment x]
   MetaNetX MNXR96402

27. "Transport of Coenzyme A, Peroxisome" (Colon_COAtp)
   CoA [cytosol] <=> CoA [compartment x]
   MetaNetX MNXR96815

28. Fatty Acid Intracellular Transport (Colon_DCSPTN1COAtx)
   "Docosa-4,7,10,13,16-pentaenoyl CoA" [cytosol] <=> "Docosa-4,7,10,13,16-pentaenoyl CoA" [compartment x]
   MetaNetX MNXR97194

29. Bile Acid Intracellular Transport (Colon_DGCHOLtx)
   Chenodeoxycholic acid glycine conjugate [compartment x] <=> Chenodeoxycholic acid glycine conjugate [cytosol]
   MetaNetX MNXR97264

30. "Transport of Ethanol, Reversible, Peroxisomal " (Colon_ETOHtx)
   Ethanol [cytosol] <=> Ethanol [compartment x]
   MetaNetX MNXR97980

31. "Transport of Glycine, Passive, Peroxisomal" (Colon_GLYtp)
   Glycine [cytosol] <=> Glycine [compartment x]
   MetaNetX MNXR100371

32. Hydrogen Peroxide Peroxisomal Transport via Diffusion (Colon_H2O2tp)
   Hydrogen peroxide [cytosol] <=> Hydrogen peroxide [compartment x]
   MetaNetX MNXR98640

33. "H2O Transport, Peroxisomal" (Colon_H2Otp)
   H2O [cytosol] <=> H2O [compartment x]
   MetaNetX MNXR98641

34. Transport of Trans-Hexadec-2-Enoyl Coenzyme A (Colon_HDD2COAtx)
   (2E)-Hexadecenoyl-CoA [cytosol] <=> (2E)-Hexadecenoyl-CoA [compartment x]
   MetaNetX MNXR100584

35. Hydroxymethylglutaryl Coenzyme A Reversible Peroxisomal Transport (Colon_HMGCOAtx)
   3-Hydroxy-3-methylglutaryl-CoA [cytosol] <=> 3-Hydroxy-3-methylglutaryl-CoA [compartment x]
   MetaNetX MNXR100661

36. Fatty Acid Intracellular Transport (Colon_LGNCCOAtx)
   Tetracosanoyl-CoA [cytosol] <=> Tetracosanoyl-CoA [compartment x]

37. "Transport of NADPH, Peroxisome" (Colon_NADPHtxu)
   NADPH [cytosol] => NADPH [compartment x]
   MetaNetX MNXR101894

38. "Transport of NADP, Peroxisome" (Colon_NADPtxu)
   NADP [compartment x] => NADP [cytosol]
   MetaNetX MNXR101896

39. Fatty Acid Intracellular Transport (Colon_NRVNCCOAtx)
   Nervonyl CoA [cytosol] <=> Nervonyl CoA [compartment x]
   MetaNetX MNXR102020

40. "Transport of peroxide Anion via Diffusion, Peroxisomal" (Colon_O2Stx)
   Superoxide [cytosol] <=> Superoxide [compartment x]
   MetaNetX MNXR102089

41. "Transport of Oxygen, Peroxisomal" (Colon_O2tp)
   Oxygen [cytosol] <=> Oxygen [compartment x]
   MetaNetX MNXR102090

42. Fatty Acid Intracellular Transport (Colon_OCCOAtx)
   Octanoyl-CoA [cytosol] <=> Octanoyl-CoA [compartment x]
   MetaNetX MNXR102138

43. Fatty Acid Intracellular Transport (Colon_ODECOAtx)
   Oleoyl-CoA [cytosol] <=> Oleoyl-CoA [compartment x]
   MetaNetX MNXR102156

44. "Phosphate Transporter, Peroxisome" (Colon_PItx)
   Phosphate [cytosol] <=> Phosphate [compartment x]
   MetaNetX MNXR102871

45. Fatty Acid Intracellular Transport (Colon_PMTCOAtx)
   Palmityl-CoA [cytosol] <=> Palmityl-CoA [compartment x]
   MetaNetX MNXR103046

46. "Diphosphate Transporter, Peroxisome" (Colon_PPItx)
   Pyrophosphate [cytosol] <=> Pyrophosphate [compartment x]
   MetaNetX MNXR103112

47. "Transport of Pristanal, Peroxisomal" (Colon_PRISTANALtx)
   Pristanal [compartment x] <=> Pristanal [cytosol]
   MetaNetX MNXR103182

48. "Transport of Sarcosine, Peroxisomal" (Colon_SARCStp)
   Sarcosine [cytosol] => Sarcosine [compartment x]
   MetaNetX MNXR104273

49. Sterol Carrier Protein 2 (Colon_SCP21x)
   Phytanoyl Coenzyme A [cytosol] <=> Phytanoyl Coenzyme A [compartment x]
   Genes: SCP2
   MetaNetX MNXR104293

50. Sterol Carrier Protein 2 (Colon_SCP22x)
   "4,8 Dimethylnonanoyl Coenzyme A" [cytosol] <=> "4,8 Dimethylnonanoyl Coenzyme A" [compartment x]
   Genes: SCP2
   MetaNetX MNXR104294

51. Fatty Acid Intracellular Transport (Colon_STCOAtx)
   Stearoyl-CoA [cytosol] <=> Stearoyl-CoA [compartment x]
   MetaNetX MNXR104598

52. Fatty Acid Intracellular Transport (Colon_TMNDNCCOAtx)
   "(5Z,8Z,11Z,14Z,17Z)-Icosapentaenoyl-CoA" [cytosol] <=> "(5Z,8Z,11Z,14Z,17Z)-Icosapentaenoyl-CoA" [compartment x]
   MetaNetX MNXR104902

53. Mct 1 Transport Reaction (Colon_r0954)
   Mevalonic acid [cytosol] <=> Mevalonic acid [compartment x]
   Genes: SLC16A1
   MetaNetX MNXR105406

54. Postulated Transport Reaction (Colon_r1012)
   H2O [endoplasmic reticulum] + "3a,7a-Dihydroxy-5b-cholestanoyl-CoA" [endoplasmic reticulum] + ATP [endoplasmic reticulum] => "3a,7a-Dihydroxy-5b-cholestanoyl-CoA" [compartment x] + ADP [endoplasmic reticulum] + Hydrogen Ion [endoplasmic reticulum] + Phosphate [endoplasmic reticulum]
   MetaNetX MNXR105423

55. Postulated Transport Reaction (Colon_r1014)
   H2O [endoplasmic reticulum] + "(25R)-3alpha,7alpha,12alpha-Trihydroxy-5beta-cholestan-26-oyl-CoA" [endoplasmic reticulum] + ATP [endoplasmic reticulum] => "(25R)-3alpha,7alpha,12alpha-Trihydroxy-5beta-cholestan-26-oyl-CoA" [compartment x] + ADP [endoplasmic reticulum] + Hydrogen Ion [endoplasmic reticulum] + Phosphate [endoplasmic reticulum]
   MetaNetX MNXR105424

56. Postulated Transport Reaction (Colon_r1019)
   Chenodeoxycholoyl-CoA [compartment x] <=> Chenodeoxycholoyl-CoA [cytosol]
   MetaNetX MNXR105425

57. Mitochondrial Carrier (Mc) Tcdb:2.A.29.7.2 (Colon_r1147)
   Oxoglutaric acid [cytosol] + Isocitric acid [mitochondrion] <=> Oxoglutaric acid [mitochondrion] + Isocitric acid [cytosol]
   Genes: SLC25A1

58. Active Transport (Colon_r1148)
   Oxoglutaric acid [cytosol] + Isocitric acid [compartment x] <=> Oxoglutaric acid [compartment x] + Isocitric acid [cytosol]
   MetaNetX MNXR95658

59. HMR_6986 (Colon_HMR_6986), EC 1.1.99.1
   Isocitric acid [cytosol] <=> Isocitric acid [compartment x]

60. ATP-Binding Cassette (ABC) Tcdb:3.A.1.203.3 (Colon_r2497)
   H2O [cytosol] + ATP [cytosol] + Arachidonic acid [cytosol] => Hydrogen Ion [cytosol] + ADP [cytosol] + Phosphate [cytosol] + Arachidonic acid [compartment x]
   Genes: ABCD1
   MetaNetX MNXR105486

61. Major Facilitator (Mfs) Tcdb:2.A.1.13.1 (Colon_r2516)
   Hydrogen Ion [compartment x] + L-Lactic acid [compartment x] <=> Hydrogen Ion [cytosol] + L-Lactic acid [cytosol]
   Genes: SLC16A1
   MetaNetX MNXR101277

62. ATP-Binding Cassette (ABC) Tcdb:3.A.1.203.3 (Colon_r2499)
   H2O [cytosol] + ATP [cytosol] + Propionyl-CoA [cytosol] => Hydrogen Ion [cytosol] + ADP [cytosol] + Phosphate [cytosol] + Propionyl-CoA [compartment x]
   Genes: ABCD1
   MetaNetX MNXR106312

63. ATP-Binding Cassette (ABC) Tcdb:3.A.1.203.3 (Colon_r2502)
   H2O [cytosol] + ATP [cytosol] + Linoleoyl-CoA [cytosol] => Hydrogen Ion [cytosol] + ADP [cytosol] + Phosphate [cytosol] + Linoleoyl-CoA [compartment x]
   Genes: ABCD1
   MetaNetX MNXR106314

64. ATP-Binding Cassette (ABC) Tcdb:3.A.1.203.3 (Colon_r2503)
   H2O [cytosol] + ATP [cytosol] + Arachidonyl-CoA [cytosol] => Hydrogen Ion [cytosol] + ADP [cytosol] + Phosphate [cytosol] + Arachidonyl-CoA [compartment x]
   Genes: ABCD1
   MetaNetX MNXR106315

65. ATP-Binding Cassette (ABC) Tcdb:3.A.1.203.1 (Colon_r2517)
   H2O [cytosol] + ATP [cytosol] + "3a,7a,12a-Trihydroxy-5b-cholestanoic acid" [cytosol] => Hydrogen Ion [cytosol] + ADP [cytosol] + Phosphate [cytosol] + "3a,7a,12a-Trihydroxy-5b-cholestanoic acid" [compartment x]
   Genes: ABCD3
   MetaNetX MNXR106326

66. ATP-Binding Cassette (ABC) Tcdb:3.A.1.203.1 (Colon_r2518)
   H2O [cytosol] + ATP [cytosol] + "3a,7a-Dihydroxycoprostanic acid" [cytosol] => Hydrogen Ion [cytosol] + ADP [cytosol] + Phosphate [cytosol] + "3a,7a-Dihydroxycoprostanic acid" [compartment x]
   Genes: ABCD3
   MetaNetX MNXR106327

67. Transport of Palmitoylcoa into Peroxisomes (Colon_C16txc)
   H2O [cytosol] + ATP [cytosol] + Palmityl-CoA [cytosol] => Hydrogen Ion [cytosol] + ADP [cytosol] + Phosphate [cytosol] + Palmityl-CoA [compartment x]
   Genes: ABCD1

68. Transport of Acetylcarnitine from Peroxisomes to Cytosol (Colon_C2tcx)
   L-Acetylcarnitine [compartment x] <=> L-Acetylcarnitine [cytosol]
   Genes: SLC25A20

69. Transport of Dimethylnonanoylcarnitine from Peroxisomes to Cytosol (Colon_C9BRxtc)
   "4,8-Dimethylnonanoyl Carnitine" [compartment x] <=> "4,8-Dimethylnonanoyl Carnitine" [cytosol]
   Genes: SLC25A20
   MetaNetX MNXR96433

70. Transport of Docosapentenoylcoa into Peroxisomes. (Colon_DCSPTN1COAtxc)
   H2O [cytosol] + ATP [cytosol] + "Docosa-4,7,10,13,16-pentaenoyl CoA" [cytosol] => Hydrogen Ion [cytosol] + ADP [cytosol] + Phosphate [cytosol] + "Docosa-4,7,10,13,16-pentaenoyl CoA" [compartment x]
   Genes: ABCD1 and ABCD2
   MetaNetX MNXR97195

71. Transport of 13-Docosenoylcoa into Peroxisomes (Colon_DOCO13ECOAtxc)
   H2O [cytosol] + ATP [cytosol] + 13-Docosenoyl Coenzyme A [cytosol] => Hydrogen Ion [cytosol] + ADP [cytosol] + Phosphate [cytosol] + 13-Docosenoyl Coenzyme A [compartment x]
   Genes: ABCD1 and ABCD2

72. Transport of Lignocericyl Coenzyme A from Cytosol to Peroxisome. (Colon_LGNCCOAtcx)
   H2O [cytosol] + ATP [cytosol] + Tetracosanoyl-CoA [cytosol] => Hydrogen Ion [cytosol] + ADP [cytosol] + Phosphate [cytosol] + Tetracosanoyl-CoA [compartment x]
   Genes: ABCD1 and ABCD2

73. Transport of Nervonylcoa into Peroxisomes (Colon_NRVNCCOAtxc)
   H2O [cytosol] + ATP [cytosol] + Nervonyl CoA [cytosol] => Hydrogen Ion [cytosol] + ADP [cytosol] + Phosphate [cytosol] + Nervonyl CoA [compartment x]
   Genes: ABCD1 and ABCD2
   MetaNetX MNXR102021

74. Transport of Pristanoylcoa from Cytosol to Peroxisomes. (Colon_PRISTCOAtcx)
   H2O [cytosol] + ATP [cytosol] + Pristanoyl Coenzyme A [cytosol] => Hydrogen Ion [cytosol] + ADP [cytosol] + Phosphate [cytosol] + Pristanoyl Coenzyme A [compartment x]
   Genes: ABCD3
   MetaNetX MNXR103183

75. Transport of Phytanoylcoa from Cytosol to Peroxisomes. (Colon_SCP21cx)
   H2O [cytosol] + ATP [cytosol] + Phytanoyl Coenzyme A [cytosol] => Hydrogen Ion [cytosol] + ADP [cytosol] + Phosphate [cytosol] + Phytanoyl Coenzyme A [compartment x]
   Genes: ABCD3
   MetaNetX MNXR104292

76. Transport of Stearoyl Coenzyme A from Cytosol to Peroxisomes (Colon_STCOATxc)
   H2O [cytosol] + ATP [cytosol] + Stearoyl-CoA [cytosol] => Hydrogen Ion [cytosol] + ADP [cytosol] + Phosphate [cytosol] + Stearoyl-CoA [compartment x]
   Genes: ABCD1
   MetaNetX MNXR104597

77. Transport of Stearidonylcoa into Peroxisomes. (Colon_STRDNCCOAtxc)
   H2O [cytosol] + ATP [cytosol] + Stearidonoyl CoA [cytosol] => Hydrogen Ion [cytosol] + ADP [cytosol] + Phosphate [cytosol] + Stearidonoyl CoA [compartment x]
   Genes: ABCD1
   MetaNetX MNXR104601

78. Lactate Transport (Colon_LACLt)
   L-Lactic acid [compartment x] => L-Lactic acid [cytosol]
   MetaNetX MNXR100999

79. "Transport of Hexanoate (N-C6:0), Peroxisome" (Colon_HXAt2)
   Hexanoate (N-C6:0) [compartment x] <=> Hexanoate (N-C6:0) [cytosol]

80. HMR_1104 (Colon_HMR_1104)
   Leukotriene B4 [cytosol] <=> Leukotriene B4 [compartment x]

81. HMR_1135 (Colon_HMR_1135), EC 6.2.1.3
   20-Carboxy-leukotriene B4 [cytosol] <=> 20-Carboxy-leukotriene B4 [compartment x]

82. HMR_1242 (Colon_HMR_1242)
   "20-COOH-10,11-Dihydro-Leukotriene B4" [cytosol] <=> "20-COOH-10,11-Dihydro-Leukotriene B4" [compartment x]

83. HMR_1283 (Colon_HMR_1283)
   "10,11-Dihydro-12-Epi-Leukotriene B4" [cytosol] <=> "10,11-Dihydro-12-Epi-Leukotriene B4" [compartment x]

84. HMR_3867 (Colon_HMR_3867), EC 3.1.1.13
   Formaldehyde [cytosol] <=> Formaldehyde [compartment x]

85. CO2 Peroxisomal Transport (Liver_CO2tp)
   CO2 [cytosol] <=> CO2 [compartment x]
   MetaNetX MNXR96810

86. "Transport of Coenzyme A, Peroxisome" (Liver_COAtp)
   CoA [cytosol] <=> CoA [compartment x]
   MetaNetX MNXR96815

87. Fatty Acid Intracellular Transport (Liver_DCSPTN1COAtx)
   "Docosa-4,7,10,13,16-pentaenoyl CoA" [cytosol] <=> "Docosa-4,7,10,13,16-pentaenoyl CoA" [compartment x]
   MetaNetX MNXR97194

88. "Lipid, Flip-Flop Intracellular Transport" (Liver_FRDPtr)
   Farnesyl pyrophosphate [compartment x] <=> Farnesyl pyrophosphate [endoplasmic reticulum]
   MetaNetX MNXR99646

89. Bile Acid Intracellular Transport (Liver_GCHOLAtx)
   Glycocholic acid [compartment x] <=> Glycocholic acid [cytosol]
   MetaNetX MNXR100073

90. Hydrogen Peroxide Peroxisomal Transport via Diffusion (Liver_H2O2tp)
   Hydrogen peroxide [cytosol] <=> Hydrogen peroxide [compartment x]
   MetaNetX MNXR98640

91. "H2O Transport, Peroxisomal" (Liver_H2Otp)
   H2O [cytosol] <=> H2O [compartment x]
   MetaNetX MNXR98641

92. Hydroxymethylglutaryl Coenzyme A Reversible Peroxisomal Transport (Liver_HMGCOAtx)
   3-Hydroxy-3-methylglutaryl-CoA [cytosol] <=> 3-Hydroxy-3-methylglutaryl-CoA [compartment x]
   MetaNetX MNXR100661

93. Hypoxanthine Diffusion in Peroxisome (Liver_HXANtx)
   Hypoxanthine [cytosol] => Hypoxanthine [compartment x]
   MetaNetX MNXR100749

94. "Isopentenyl Diphosphate Transport, Peroxisomal" (Liver_IPDPtx)
   Isopentenyl pyrophosphate [compartment x] <=> Isopentenyl pyrophosphate [cytosol]
   MetaNetX MNXR100876

95. Sodium Transport via Diffusion (Perioxisome) (Liver_NAtx)
   Sodium [cytosol] <=> Sodium [compartment x]
   MetaNetX MNXR101804

96. "Transport of Ammonium ion, Peroxisomal " (Liver_NH4tp)
   Ammonia [cytosol] <=> Ammonia [compartment x]
   MetaNetX MNXR101950

97. "Transport of Oxygen, Peroxisomal" (Liver_O2tp)
   Oxygen [cytosol] <=> Oxygen [compartment x]
   MetaNetX MNXR102090

98. "Phosphate Transporter, Peroxisome" (Liver_PItx)
   Phosphate [cytosol] <=> Phosphate [compartment x]
   MetaNetX MNXR102871

99. "Diphosphate Transporter, Peroxisome" (Liver_PPItx)
   Pyrophosphate [cytosol] <=> Pyrophosphate [compartment x]
   MetaNetX MNXR103112

100. "Transport of Pristanoyl Coenzyme A, Peroxisomal" (Liver_PRISTCOAtx)
   Pristanoyl Coenzyme A [compartment x] <=> Pristanoyl Coenzyme A [cytosol]
   MetaNetX MNXR103184

101. "Transport of Pristanic Acid, Peroxisomal" (Liver_PRISTtx)
   Pristanic acid [compartment x] <=> Pristanic acid [cytosol]
   MetaNetX MNXR103185

102. "Transport of Sarcosine, Peroxisomal" (Liver_SARCStp)
   Sarcosine [cytosol] => Sarcosine [compartment x]
   MetaNetX MNXR104273

103. "Lipid, Flip-Flop Intracellular Transport" (Liver_THCHOLSTOICtm)
   "3a,7a,12a-Trihydroxy-5b-cholestanoic acid" [mitochondrion] <=> "3a,7a,12a-Trihydroxy-5b-cholestanoic acid" [compartment x]
   MetaNetX MNXR104803

104. Urate Export from Peroxisome (Liver_URATEtx)
   Uric acid [compartment x] => Uric acid [cytosol]
   MetaNetX MNXR105145

105. Xanthine Diffusion in Peroxisome (Liver_XANtx)
   Xanthine [cytosol] => Xanthine [compartment x]
   MetaNetX MNXR105226

106. Neurotransmitter:Sodium Symporter (Nss) Tcdb:2.A.22.3.3 (Liver_r0934)
   Taurine [cytosol] => Taurine [compartment x]
   Genes: SLC6A6
   MetaNetX MNXR104733

107. Mct 1 Transport Reaction (Liver_r0954)
   Mevalonic acid [cytosol] <=> Mevalonic acid [compartment x]
   Genes: SLC16A1
   MetaNetX MNXR105406

108. Postulated Transport Reaction (Liver_r1012)
   H2O [endoplasmic reticulum] + "3a,7a-Dihydroxy-5b-cholestanoyl-CoA" [endoplasmic reticulum] + ATP [endoplasmic reticulum] => "3a,7a-Dihydroxy-5b-cholestanoyl-CoA" [compartment x] + ADP [endoplasmic reticulum] + Hydrogen Ion [endoplasmic reticulum] + Phosphate [endoplasmic reticulum]
   MetaNetX MNXR105423

109. Postulated Transport Reaction (Liver_r1014)
   H2O [endoplasmic reticulum] + "(25R)-3alpha,7alpha,12alpha-Trihydroxy-5beta-cholestan-26-oyl-CoA" [endoplasmic reticulum] + ATP [endoplasmic reticulum] => "(25R)-3alpha,7alpha,12alpha-Trihydroxy-5beta-cholestan-26-oyl-CoA" [compartment x] + ADP [endoplasmic reticulum] + Hydrogen Ion [endoplasmic reticulum] + Phosphate [endoplasmic reticulum]
   MetaNetX MNXR105424

110. Postulated Transport Reaction (Liver_r1019)
   Chenodeoxycholoyl-CoA [compartment x] <=> Chenodeoxycholoyl-CoA [cytosol]
   MetaNetX MNXR105425

111. Mitochondrial Carrier (Mc) Tcdb:2.A.29.7.2 (Liver_r1147)
   Oxoglutaric acid [cytosol] + Isocitric acid [mitochondrion] <=> Oxoglutaric acid [mitochondrion] + Isocitric acid [cytosol]
   Genes: SLC25A1

112. Active Transport (Liver_r1148)
   Oxoglutaric acid [cytosol] + Isocitric acid [compartment x] <=> Oxoglutaric acid [compartment x] + Isocitric acid [cytosol]
   MetaNetX MNXR95658

113. "Akg Transporter, Peroxisome" (Liver_AKGtp)
   Oxoglutaric acid [cytosol] <=> Oxoglutaric acid [compartment x]
   MetaNetX MNXR95663

114. Postulated Transport Reaction (Liver_r1292)
   Propionyl-CoA [cytosol] <=> Propionyl-CoA [compartment x]
   MetaNetX MNXR103102

115. Free Diffusion (Liver_r1428)
   Dihydroxyacetone phosphate [cytosol] <=> Dihydroxyacetone phosphate [compartment x]
   MetaNetX MNXR97366

116. Free Diffusion (Liver_r1429)
   Glycerol 3-phosphate [cytosol] <=> Glycerol 3-phosphate [compartment x]

117. ATP-Binding Cassette (ABC) Tcdb:3.A.1.203.3 (Liver_r2497)
   H2O [cytosol] + ATP [cytosol] + Arachidonic acid [cytosol] => Hydrogen Ion [cytosol] + ADP [cytosol] + Phosphate [cytosol] + Arachidonic acid [compartment x]
   Genes: ABCD1
   MetaNetX MNXR105486

118. Major Facilitator (Mfs) Tcdb:2.A.1.13.1 (Liver_r2516)
   Hydrogen Ion [compartment x] + L-Lactic acid [compartment x] <=> Hydrogen Ion [cytosol] + L-Lactic acid [cytosol]
   Genes: SLC16A1
   MetaNetX MNXR101277

119. ATP-Binding Cassette (ABC) Tcdb:3.A.1.203.3 (Liver_r2499)
   H2O [cytosol] + ATP [cytosol] + Propionyl-CoA [cytosol] => Hydrogen Ion [cytosol] + ADP [cytosol] + Phosphate [cytosol] + Propionyl-CoA [compartment x]
   Genes: ABCD1
   MetaNetX MNXR106312

120. ATP-Binding Cassette (ABC) Tcdb:3.A.1.203.3 (Liver_r2502)
   H2O [cytosol] + ATP [cytosol] + Linoleoyl-CoA [cytosol] => Hydrogen Ion [cytosol] + ADP [cytosol] + Phosphate [cytosol] + Linoleoyl-CoA [compartment x]
   Genes: ABCD1
   MetaNetX MNXR106314

121. ATP-Binding Cassette (ABC) Tcdb:3.A.1.203.3 (Liver_r2503)
   H2O [cytosol] + ATP [cytosol] + Arachidonyl-CoA [cytosol] => Hydrogen Ion [cytosol] + ADP [cytosol] + Phosphate [cytosol] + Arachidonyl-CoA [compartment x]
   Genes: ABCD1
   MetaNetX MNXR106315

122. ATP-Binding Cassette (ABC) Tcdb:3.A.1.203.1 (Liver_r2517)
   H2O [cytosol] + ATP [cytosol] + "3a,7a,12a-Trihydroxy-5b-cholestanoic acid" [cytosol] => Hydrogen Ion [cytosol] + ADP [cytosol] + Phosphate [cytosol] + "3a,7a,12a-Trihydroxy-5b-cholestanoic acid" [compartment x]
   Genes: ABCD3
   MetaNetX MNXR106326

123. ATP-Binding Cassette (ABC) Tcdb:3.A.1.203.1 (Liver_r2518)
   H2O [cytosol] + ATP [cytosol] + "3a,7a-Dihydroxycoprostanic acid" [cytosol] => Hydrogen Ion [cytosol] + ADP [cytosol] + Phosphate [cytosol] + "3a,7a-Dihydroxycoprostanic acid" [compartment x]
   Genes: ABCD3
   MetaNetX MNXR106327

124. Transport of Acetylcarnitine from Peroxisomes to Cytosol (Liver_C2tcx)
   L-Acetylcarnitine [compartment x] <=> L-Acetylcarnitine [cytosol]
   Genes: SLC25A20

125. Transport of Docosapentenoylcoa into Peroxisomes. (Liver_DCSPTN1COAtxc)
   H2O [cytosol] + ATP [cytosol] + "Docosa-4,7,10,13,16-pentaenoyl CoA" [cytosol] => Hydrogen Ion [cytosol] + ADP [cytosol] + Phosphate [cytosol] + "Docosa-4,7,10,13,16-pentaenoyl CoA" [compartment x]
   Genes: ABCD1 and ABCD2
   MetaNetX MNXR97195

126. "Transport of Hexanoate, Peroxisome" (Liver_HXCOAtx)
   Hexanoyl-CoA [compartment x] <=> Hexanoyl-CoA [cytosol]

127. HMR_1104 (Liver_HMR_1104)
   Leukotriene B4 [cytosol] <=> Leukotriene B4 [compartment x]

128. HMR_1283 (Liver_HMR_1283)
   "10,11-Dihydro-12-Epi-Leukotriene B4" [cytosol] <=> "10,11-Dihydro-12-Epi-Leukotriene B4" [compartment x]

129. HMR_3867 (Liver_HMR_3867), EC 3.1.1.13
   Formaldehyde [cytosol] <=> Formaldehyde [compartment x]

130. Fatty Acid Intracellular Transport (Gall_ARACHDCOAtx)
   Arachidonyl-CoA [cytosol] <=> Arachidonyl-CoA [compartment x]
   MetaNetX MNXR95917

131. "Carnitine-Propcarnitine Carrier, Peroxisomal" (Gall_CRNCAR3tp)
   L-Carnitine [cytosol] + Propionylcarnitine [compartment x] => L-Carnitine [compartment x] + Propionylcarnitine [cytosol]
   MetaNetX MNXR96897

132. Fatty Acid Intracellular Transport (Gall_DCSPTN1COAtx)
   "Docosa-4,7,10,13,16-pentaenoyl CoA" [cytosol] <=> "Docosa-4,7,10,13,16-pentaenoyl CoA" [compartment x]
   MetaNetX MNXR97194

133. Bile Acid Intracellular Transport (Gall_DGCHOLtx)
   Chenodeoxycholic acid glycine conjugate [compartment x] <=> Chenodeoxycholic acid glycine conjugate [cytosol]
   MetaNetX MNXR97264

134. "Transport of FADH2, Peroxisomal" (Gall_FADH2tx)
   FADH [cytosol] <=> FADH [compartment x]
   MetaNetX MNXR99212

135. "Transport of FAD, Peroxisomal" (Gall_FADtx)
   FAD [cytosol] <=> FAD [compartment x]
   MetaNetX MNXR99217

136. "H2O Transport, Peroxisomal" (Gall_H2Otp)
   H2O [cytosol] <=> H2O [compartment x]
   MetaNetX MNXR98641

137. Hydroxymethylglutaryl Coenzyme A Reversible Peroxisomal Transport (Gall_HMGCOAtx)
   3-Hydroxy-3-methylglutaryl-CoA [cytosol] <=> 3-Hydroxy-3-methylglutaryl-CoA [compartment x]
   MetaNetX MNXR100661

138. "Transport of NADPH, Peroxisome" (Gall_NADPHtxu)
   NADPH [cytosol] => NADPH [compartment x]
   MetaNetX MNXR101894

139. "Transport of NADP, Peroxisome" (Gall_NADPtxu)
   NADP [compartment x] => NADP [cytosol]
   MetaNetX MNXR101896

140. "Transport of Oxygen, Peroxisomal" (Gall_O2tp)
   Oxygen [cytosol] <=> Oxygen [compartment x]
   MetaNetX MNXR102090

141. Fatty Acid Intracellular Transport (Gall_OCCOAtx)
   Octanoyl-CoA [cytosol] <=> Octanoyl-CoA [compartment x]
   MetaNetX MNXR102138

142. "Phosphate Transporter, Peroxisome" (Gall_PItx)
   Phosphate [cytosol] <=> Phosphate [compartment x]
   MetaNetX MNXR102871

143. "Transport of Sarcosine, Peroxisomal" (Gall_SARCStp)
   Sarcosine [cytosol] => Sarcosine [compartment x]
   MetaNetX MNXR104273

144. Neurotransmitter:Sodium Symporter (Nss) Tcdb:2.A.22.3.3 (Gall_r0934)
   Taurine [cytosol] => Taurine [compartment x]
   Genes: SLC6A6
   MetaNetX MNXR104733

145. Mct 1 Transport Reaction (Gall_r0954)
   Mevalonic acid [cytosol] <=> Mevalonic acid [compartment x]
   Genes: SLC16A1
   MetaNetX MNXR105406

146. Cot Facilitated Diffusion (Gall_r0997)
   L-Carnitine [cytosol] + L-Octanoylcarnitine [compartment x] => L-Carnitine [compartment x] + L-Octanoylcarnitine [cytosol]
   Genes: CROT
   MetaNetX MNXR105416

147. Postulated Transport Reaction (Gall_r1292)
   Propionyl-CoA [cytosol] <=> Propionyl-CoA [compartment x]
   MetaNetX MNXR103102

148. Free Diffusion (Gall_r1428)
   Dihydroxyacetone phosphate [cytosol] <=> Dihydroxyacetone phosphate [compartment x]
   MetaNetX MNXR97366

149. Free Diffusion (Gall_r1429)
   Glycerol 3-phosphate [cytosol] <=> Glycerol 3-phosphate [compartment x]

150. ATP-Binding Cassette (ABC) Tcdb:3.A.1.203.3 (Gall_r2497)
   H2O [cytosol] + ATP [cytosol] + Arachidonic acid [cytosol] => Hydrogen Ion [cytosol] + ADP [cytosol] + Phosphate [cytosol] + Arachidonic acid [compartment x]
   Genes: ABCD1
   MetaNetX MNXR105486

151. "H Transporter, Peroxisome" (Gall_Htx)
   Hydrogen Ion [cytosol] <=> Hydrogen Ion [compartment x]
   MetaNetX MNXR100765

152. Major Facilitator (Mfs) Tcdb:2.A.1.13.1 (Gall_r2516)
   Hydrogen Ion [compartment x] + L-Lactic acid [compartment x] <=> Hydrogen Ion [cytosol] + L-Lactic acid [cytosol]
   Genes: SLC16A1
   MetaNetX MNXR101277

153. ATP-Binding Cassette (ABC) Tcdb:3.A.1.203.1 (Gall_r2517)
   H2O [cytosol] + ATP [cytosol] + "3a,7a,12a-Trihydroxy-5b-cholestanoic acid" [cytosol] => Hydrogen Ion [cytosol] + ADP [cytosol] + Phosphate [cytosol] + "3a,7a,12a-Trihydroxy-5b-cholestanoic acid" [compartment x]
   Genes: ABCD3
   MetaNetX MNXR106326

154. HMR_1623 (Gall_HMR_1623), EC 1.1.1.270
   "3a,7a,12a-Trihydroxy-5b-cholestanoic acid" [cytosol] <=> "3a,7a,12a-Trihydroxy-5b-cholestanoic acid" [compartment x]

155. Transport of Docosapentenoylcoa into Peroxisomes. (Gall_DCSPTN1COAtxc)
   H2O [cytosol] + ATP [cytosol] + "Docosa-4,7,10,13,16-pentaenoyl CoA" [cytosol] => Hydrogen Ion [cytosol] + ADP [cytosol] + Phosphate [cytosol] + "Docosa-4,7,10,13,16-pentaenoyl CoA" [compartment x]
   Genes: ABCD1 and ABCD2
   MetaNetX MNXR97195

156. Transport of Stearidonylcoa into Peroxisomes. (Gall_STRDNCCOAtxc)
   H2O [cytosol] + ATP [cytosol] + Stearidonoyl CoA [cytosol] => Hydrogen Ion [cytosol] + ADP [cytosol] + Phosphate [cytosol] + Stearidonoyl CoA [compartment x]
   Genes: ABCD1
   MetaNetX MNXR104601

157. HMR_1701 (Gall_HMR_1701), EC 1.3.1.3, 1.3.99.6
   "3a,7a-Dihydroxy-5b-cholestanoyl-CoA" [cytosol] <=> "3a,7a-Dihydroxy-5b-cholestanoyl-CoA" [compartment x]

158. HMR_3106 (Gall_HMR_3106)
   Acetyl-CoA [cytosol] <=> Acetyl-CoA [compartment x]

159. HMR_3867 (Gall_HMR_3867), EC 3.1.1.13
   Formaldehyde [cytosol] <=> Formaldehyde [compartment x]

160. Fatty Acid Intracellular Transport (Pancreas_ARACHDCOAtx)
   Arachidonyl-CoA [cytosol] <=> Arachidonyl-CoA [compartment x]
   MetaNetX MNXR95917

161. CO2 Peroxisomal Transport (Pancreas_CO2tp)
   CO2 [cytosol] <=> CO2 [compartment x]
   MetaNetX MNXR96810

162. "Transport of Coenzyme A, Peroxisome" (Pancreas_COAtp)
   CoA [cytosol] <=> CoA [compartment x]
   MetaNetX MNXR96815

163. Fatty Acid Intracellular Transport (Pancreas_DCSPTN1COAtx)
   "Docosa-4,7,10,13,16-pentaenoyl CoA" [cytosol] <=> "Docosa-4,7,10,13,16-pentaenoyl CoA" [compartment x]
   MetaNetX MNXR97194

164. Bile Acid Intracellular Transport (Pancreas_DGCHOLtx)
   Chenodeoxycholic acid glycine conjugate [compartment x] <=> Chenodeoxycholic acid glycine conjugate [cytosol]
   MetaNetX MNXR97264

165. "Transport of FADH2, Peroxisomal" (Pancreas_FADH2tx)
   FADH [cytosol] <=> FADH [compartment x]
   MetaNetX MNXR99212

166. "Transport of FAD, Peroxisomal" (Pancreas_FADtx)
   FAD [cytosol] <=> FAD [compartment x]
   MetaNetX MNXR99217

167. "Glyoxylate Transport, Peroxisomal" (Pancreas_GLXtp)
   Glyoxylic acid [cytosol] <=> Glyoxylic acid [compartment x]
   MetaNetX MNXR100306

168. "H2O Transport, Peroxisomal" (Pancreas_H2Otp)
   H2O [cytosol] <=> H2O [compartment x]
   MetaNetX MNXR98641

169. Hydroxymethylglutaryl Coenzyme A Reversible Peroxisomal Transport (Pancreas_HMGCOAtx)
   3-Hydroxy-3-methylglutaryl-CoA [cytosol] <=> 3-Hydroxy-3-methylglutaryl-CoA [compartment x]
   MetaNetX MNXR100661

170. "Transport of NADPH, Peroxisome" (Pancreas_NADPHtxu)
   NADPH [cytosol] => NADPH [compartment x]
   MetaNetX MNXR101894

171. "Transport of NADP, Peroxisome" (Pancreas_NADPtxu)
   NADP [compartment x] => NADP [cytosol]
   MetaNetX MNXR101896

172. Sodium Transport via Diffusion (Perioxisome) (Pancreas_NAtx)
   Sodium [cytosol] <=> Sodium [compartment x]
   MetaNetX MNXR101804

173. "Transport of Ammonium ion, Peroxisomal " (Pancreas_NH4tp)
   Ammonia [cytosol] <=> Ammonia [compartment x]
   MetaNetX MNXR101950

174. "Transport of Oxygen, Peroxisomal" (Pancreas_O2tp)
   Oxygen [cytosol] <=> Oxygen [compartment x]
   MetaNetX MNXR102090

175. Fatty Acid Intracellular Transport (Pancreas_OCCOAtx)
   Octanoyl-CoA [cytosol] <=> Octanoyl-CoA [compartment x]
   MetaNetX MNXR102138

176. "Phosphate Transporter, Peroxisome" (Pancreas_PItx)
   Phosphate [cytosol] <=> Phosphate [compartment x]
   MetaNetX MNXR102871

177. "Transport of Sarcosine, Peroxisomal" (Pancreas_SARCStp)
   Sarcosine [cytosol] => Sarcosine [compartment x]
   MetaNetX MNXR104273

178. Neurotransmitter:Sodium Symporter (Nss) Tcdb:2.A.22.3.3 (Pancreas_r0934)
   Taurine [cytosol] => Taurine [compartment x]
   Genes: SLC6A6
   MetaNetX MNXR104733

179. Mct 1 Transport Reaction (Pancreas_r0954)
   Mevalonic acid [cytosol] <=> Mevalonic acid [compartment x]
   Genes: SLC16A1
   MetaNetX MNXR105406

180. Cot Facilitated Diffusion (Pancreas_r0997)
   L-Carnitine [cytosol] + L-Octanoylcarnitine [compartment x] => L-Carnitine [compartment x] + L-Octanoylcarnitine [cytosol]
   Genes: CROT
   MetaNetX MNXR105416

181. Postulated Transport Reaction (Pancreas_r1019)
   Chenodeoxycholoyl-CoA [compartment x] <=> Chenodeoxycholoyl-CoA [cytosol]
   MetaNetX MNXR105425

182. Postulated Transport Reaction (Pancreas_r1292)
   Propionyl-CoA [cytosol] <=> Propionyl-CoA [compartment x]
   MetaNetX MNXR103102

183. ATP-Binding Cassette (ABC) Tcdb:3.A.1.203.3 (Pancreas_r2497)
   H2O [cytosol] + ATP [cytosol] + Arachidonic acid [cytosol] => Hydrogen Ion [cytosol] + ADP [cytosol] + Phosphate [cytosol] + Arachidonic acid [compartment x]
   Genes: ABCD1
   MetaNetX MNXR105486

184. "H Transporter, Peroxisome" (Pancreas_Htx)
   Hydrogen Ion [cytosol] <=> Hydrogen Ion [compartment x]
   MetaNetX MNXR100765

185. Major Facilitator (Mfs) Tcdb:2.A.1.13.1 (Pancreas_r2516)
   Hydrogen Ion [compartment x] + L-Lactic acid [compartment x] <=> Hydrogen Ion [cytosol] + L-Lactic acid [cytosol]
   Genes: SLC16A1
   MetaNetX MNXR101277

186. ATP-Binding Cassette (ABC) Tcdb:3.A.1.203.1 (Pancreas_r2517)
   H2O [cytosol] + ATP [cytosol] + "3a,7a,12a-Trihydroxy-5b-cholestanoic acid" [cytosol] => Hydrogen Ion [cytosol] + ADP [cytosol] + Phosphate [cytosol] + "3a,7a,12a-Trihydroxy-5b-cholestanoic acid" [compartment x]
   Genes: ABCD3
   MetaNetX MNXR106326

187. HMR_1623 (Pancreas_HMR_1623), EC 1.1.1.270
   "3a,7a,12a-Trihydroxy-5b-cholestanoic acid" [cytosol] <=> "3a,7a,12a-Trihydroxy-5b-cholestanoic acid" [compartment x]

188. Transport of Docosapentenoylcoa into Peroxisomes. (Pancreas_DCSPTN1COAtxc)
   H2O [cytosol] + ATP [cytosol] + "Docosa-4,7,10,13,16-pentaenoyl CoA" [cytosol] => Hydrogen Ion [cytosol] + ADP [cytosol] + Phosphate [cytosol] + "Docosa-4,7,10,13,16-pentaenoyl CoA" [compartment x]
   Genes: ABCD1 and ABCD2
   MetaNetX MNXR97195

189. Transport Reaction for Malate (Pancreas_MAL_Ltx)
   L-Malic acid [compartment x] <=> L-Malic acid [cytosol]
   MetaNetX MNXR101367

190. HMR_3867 (Pancreas_HMR_3867), EC 3.1.1.13
   Formaldehyde [cytosol] <=> Formaldehyde [compartment x]

191. HMR_9680 (Pancreas_HMR_9680)
   Oxalacetic acid [compartment x] <=> Oxalacetic acid [cytosol]

192. Fatty Acid Intracellular Transport (Kidney_ADRNCOAtx)
   Adrenyl coenzyme A [cytosol] <=> Adrenyl coenzyme A [compartment x]
   MetaNetX MNXR95485

193. "AMP Transporter, Peroxisome" (Kidney_AMPtp)
   AMP [cytosol] <=> AMP [compartment x]
   MetaNetX MNXR95830

194. Fatty Acid Intracellular Transport (Kidney_ARACHCOAtx)
   Eicosanoyl-CoA [cytosol] <=> Eicosanoyl-CoA [compartment x]
   MetaNetX MNXR95914

195. Fatty Acid Intracellular Transport (Kidney_ARACHDCOAtx)
   Arachidonyl-CoA [cytosol] <=> Arachidonyl-CoA [compartment x]
   MetaNetX MNXR95917

196. "ATP Transporter, Peroxisomal" (Kidney_ATPtx)
   ATP [cytosol] <=> ATP [compartment x]
   MetaNetX MNXR96140

197. Fatty Acid Intracellular Transport (Kidney_C226COAtx)
   Cervonyl Coenzyme A [cytosol] <=> Cervonyl Coenzyme A [compartment x]
   MetaNetX MNXR96402

198. Fatty Acid Intracellular Transport (Kidney_CLPNDCOAtx)
   Clupanodonyl CoA [cytosol] <=> Clupanodonyl CoA [compartment x]
   MetaNetX MNXR96770

199. CO2 Peroxisomal Transport (Kidney_CO2tp)
   CO2 [cytosol] <=> CO2 [compartment x]
   MetaNetX MNXR96810

200. "Transport of Coenzyme A, Peroxisome" (Kidney_COAtp)
   CoA [cytosol] <=> CoA [compartment x]
   MetaNetX MNXR96815

201. Carnitine Transport Peroxisome to Mitochondria (Kidney_CRNtx)
   "4,8-Dimethylnonanoyl Carnitine" [compartment x] <=> "4,8-Dimethylnonanoyl Carnitine" [mitochondrion]
   MetaNetX MNXR96433

202. Fatty Acid Intracellular Transport (Kidney_DCSPTN1COAtx)
   "Docosa-4,7,10,13,16-pentaenoyl CoA" [cytosol] <=> "Docosa-4,7,10,13,16-pentaenoyl CoA" [compartment x]
   MetaNetX MNXR97194

203. "Lipid, Flip-Flop Intracellular Transport" (Kidney_DHCHOLESTANATEtm)
   "3a,7a-Dihydroxycoprostanic acid" [mitochondrion] <=> "3a,7a-Dihydroxycoprostanic acid" [compartment x]
   MetaNetX MNXR97377